Purine synthesis in Enterococcus faecalis DAPTO 512
Subsystem of AGORA2 Enterococcus faecalis DAPTO 512, a genome-scale metabolic model of Enterococcus faecalis DAPTO 512, version 2.01. It holds 11 reactions and 13 genes.

reaction | equation | compartment | EC | gene rule | PMID
adenylsuccinate lyase | N6-(1,2-Dicarboxyethyl)-AMP <-> AMP + Fumarate | cytosol | 4.3.2.2 | (HMPREF9492_RS06060 or WP_002356808.1) or (WP_002356808.1 or HMPREF9492_RS06060) | -
adenylosuccinate lyase | (S)-2-[5-Amino-1-(5-phospho-D-ribosyl)imidazole-4-carboxamido]succinate <-> 5-Amino-1-(5-Phospho-D-ribosyl)imidazole-4-carboxamide + Fumarate | cytosol | 4.3.2.2 | (WP_002356808.1 or HMPREF9492_RS06060) or (HMPREF9492_RS06060 or WP_002356808.1) | -
Phosphoribosylaminoimidazolecarboxamide Formyltransferase | 10-Formyltetrahydrofolate + 5-Amino-1-(5-Phospho-D-ribosyl)imidazole-4-carboxamide <-> 5-Formamido-1-(5-phospho-D-ribosyl)imidazole-4-carboxamide + 5,6,7,8-Tetrahydrofolate | cytosol | 2.1.2.3 | 749489.3.1989_12.peg | -
IMP Cyclohydrolase | Water + IMP <-> 5-Formamido-1-(5-phospho-D-ribosyl)imidazole-4-carboxamide | cytosol | 2.1.2.3, 3.5.4.10 | 749489.3.1989_12.peg | -
Glutamine Phosphoribosyldiphosphate Amidotransferase | L-glutamine + Water + 5-Phospho-alpha-D-ribose 1-diphosphate -> L-glutamate + Diphosphate + 5-Phospho-beta-D-ribosylamine | cytosol | 2.4.2.14 | 749489.3.1992.peg | -
phosphoribosylglycinamide synthetase | ATP + Glycine + 5-Phospho-beta-D-ribosylamine -> ADP + N1-(5-Phospho-D-ribosyl)glycinamide + proton + hydrogenphosphate | cytosol | 6.3.4.13 | 749489.3.1988.peg | -
phosphoribosylglycinamide formyltransferase, irreversible | 10-Formyltetrahydrofolate + N1-(5-Phospho-D-ribosyl)glycinamide -> N2-Formyl-N1-(5-phospho-D-ribosyl)glycinamide + proton + 5,6,7,8-Tetrahydrofolate | cytosol | 2.1.2.2 | 749489.3.1990_3.peg | -
Phosphoribosylformylglycinamidine Synthase | ATP + N2-Formyl-N1-(5-phospho-D-ribosyl)glycinamide + L-glutamine + Water -> ADP + 2-(Formamido)-N1-(5-phospho-D-ribosyl)acetamidine + L-glutamate + proton + hydrogenphosphate | cytosol | 6.3.5.3 | 749489.3.1993_5.peg or 749489.3.1994_6.peg or 749489.3.1995_7.peg | -
phosphoribosylaminoimidazole synthase | ATP + 2-(Formamido)-N1-(5-phospho-D-ribosyl)acetamidine -> ADP + 5-amino-1-(5-phospho-D-ribosyl)imidazole + 2 proton + hydrogenphosphate | cytosol | 6.3.3.1 | 749489.3.1991_8.peg | -
Phosphoribosylaminoimidazole carboxylase | 5-amino-1-(5-phospho-D-ribosyl)imidazole + ATP + Bicarbonate -> 5-amino-1-(5-phospho-D-ribosyl)imidazole-4-carboxylate + ADP + proton + hydrogenphosphate | cytosol | 4.1.1.21 | 749489.3.1997_15.peg or 749489.3.477_15.peg | -
phosphoribosylaminoimidazolesuccinocarboxamide synthase | 5-amino-1-(5-phospho-D-ribosyl)imidazole-4-carboxylate + L-aspartate + ATP -> (S)-2-[5-Amino-1-(5-phospho-D-ribosyl)imidazole-4-carboxamido]succinate + ADP + proton + hydrogenphosphate | cytosol | 6.3.2.6 | 749489.3.1996_10.peg | -

Genes: HMPREF9492_RS06060, WP_002356808.1, 749489.3.1989_12.peg, 749489.3.1997_15.peg, 749489.3.477_15.peg, 749489.3.1990_3.peg, 749489.3.1992.peg, 749489.3.1988.peg, 749489.3.1991_8.peg, 749489.3.1996_10.peg, 749489.3.1993_5.peg, 749489.3.1994_6.peg, 749489.3.1995_7.peg